Lysine degradation - Chryseobacterium sp.
KEGG pathway chra00310
Organism: Chryseobacterium sp. (Prokaryotes > Bacteria > Bacteroidota > Chryseobacterium)
Projected from a reference pathway through KEGG orthologs, so not all of it need apply to this organism.
Only part of this genome's gene assignments is listed here.
Class: Metabolism > Amino acid metabolism

Reactions:
5-Oxopentanoate <=> Glutarate. 5-Oxopentanoate + NAD+ + H2O <=> Glutarate + NADH + H+ (R02401, EC 1.2.1.20). Catalysed by succinate-semialdehyde dehydrogenase / glutarate-semialdehyde dehydrogenase: F7R58_10655.
Glutaryl-CoA => Crotonoyl-CoA. Glutaryl-CoA + Electron-transferring flavoprotein <=> Crotonoyl-CoA + Reduced electron-transferring flavoprotein + CO2 (R02488, EC 1.3.8.6). Catalysed by glutaryl-CoA dehydrogenase: F7R58_03750.
Acetoacetyl-CoA => Acetyl-CoA. 2 Acetyl-CoA <=> CoA + Acetoacetyl-CoA (R00238, EC 2.3.1.9). Catalysed by acetyl-CoA C-acetyltransferase: F7R58_04640.
[Dihydrolipoyllysine-residue succinyltransferase] S-glutaryldihydrolipoyllysine => Glutaryl-CoA. Glutaryl-CoA + Enzyme N6-(dihydrolipoyl)lysine <=> CoA + [Dihydrolipoyllysine-residue succinyltransferase] S-glutaryldihydrolipoyllysine (R02571, EC 2.3.1.61). Catalysed by 2-oxoglutarate dehydrogenase E2 component (dihydrolipoamide succinyltransferase): odhB (F7R58_03650), F7R58_06280.
Enzyme N6-(dihydrolipoyl)lysine => Enzyme N6-(lipoyl)lysine. Enzyme N6-(dihydrolipoyl)lysine + NAD+ <=> Enzyme N6-(lipoyl)lysine + NADH + H+ (R07618, EC 1.8.1.4). Catalysed by dihydrolipoyl dehydrogenase: lpdA (F7R58_04250), lpdA (F7R58_05720).
4-Trimethylammoniobutanal => 4-Trimethylammoniobutanoate. 4-Trimethylammoniobutanal + NAD+ + H2O <=> 4-Trimethylammoniobutanoate + NADH + H+ (R03283, EC 1.2.1.3). Catalysed by aldehyde dehydrogenase (NAD+): F7R58_06305.
